Methane metabolism in Enterobacter cloacae EcWSU1
Subsystem of Path2Models BMID000000141065, a genome-scale metabolic model of Enterobacter cloacae EcWSU1. It holds 33 reactions and 78 genes.
The model assigns no subsystems; reactions are grouped by the KEGG pathway of their KEGG reaction, so a group may be only a fragment of its pathway. Arrows are two-way because the pipeline did not curate directions.

reaction | equation | compartment | EC | gene rule | PMID
D-fructose-1,6-bisphosphate D-glyceraldehyde-3-phosphate-lyase (glycerone-phosphate-forming) | D-fructofuranose 1,6-bisphosphate(4-) <=> D-glyceraldehyde 3-phosphate + glycerone phosphate | intracellular | 4.1.2.13 | EcWSU1_00301 or EcWSU1_03014 or EcWSU1_03716 or MetaCyc_GHCE_310_MONOMER | -
ATP:glycerone phosphotransferase | H(+) + ADP + glycerone phosphate <=> ATP + glycerone | intracellular | 2.7.1.29 | EcWSU1_04023 or MetaCyc_GHCE_4105_MONOMER | -
ATP:D-fructose-6-phosphate 1-phosphotransferase | H(+) + D-fructofuranose 1,6-bisphosphate(4-) + ADP <=> ATP + beta-D-fructofuranose 6-phosphate(2-) | intracellular | 2.7.1.11 | EcWSU1_01806 or EcWSU1_04446 or EcWSU1_00435 or EcWSU1_04438 or MetaCyc_GHCE_1852_MONOMER or MetaCyc_GHCE_4550_MONOMER | -
D-Fructose-1,6-bisphosphate 1-phosphohydrolase | H2O + D-fructofuranose 1,6-bisphosphate(4-) <=> beta-D-fructofuranose 6-phosphate(2-) + phosphate | intracellular | 3.1.3.11 | EcWSU1_00435 or EcWSU1_04438 or EcWSU1_01806 or EcWSU1_04446 or MetaCyc_GHCE_452_MONOMER | -
D-arabino-hex-3-ulose-6-phosphate isomerase | beta-D-fructofuranose 6-phosphate(2-) <=> D-arabino-hex-3-ulose 6-phosphate(2-) | intracellular | 5.3.1.27 | EcWSU1_A067 or EcWSU1_A079 or MetaCyc_GHCE_4722_MONOMER or MetaCyc_GHCE_4734_MONOMER | -
D-arabino-hex-3-ulose-6-phosphate formaldehyde-lyase (D-ribulose-5-phosphate-forming) | D-ribulose 5-phosphate(2-) + formaldehyde <=> D-arabino-hex-3-ulose 6-phosphate(2-) | intracellular | 4.1.2.-, 4.1.2.43 | - | -
3-Phosphoserine:2-oxoglutarate aminotransferase | 2-oxoglutarate + O-phospho-L-serine <=> 3-phospho-hydroxypyruvate + L-glutamate | intracellular | 2.6.1.52 | EcWSU1_01493 or MetaCyc_GHCE_1535_MONOMER | -
3-Phospho-D-glycerate:NAD+ 2-oxidoreductase | H(+) + NADH(2-) + 3-phospho-hydroxypyruvate <=> 3-phospho-D-glycerate + NAD(+) | intracellular | 1.1.1.95 | EcWSU1_03710 or EcWSU1_04296 or MetaCyc_GHCE_3788_MONOMER or MetaCyc_GHCE_4384_MONOMER | -
2-Phospho-D-glycerate 2,3-phosphomutase | 3-phospho-D-glycerate <=> 2-phospho-D-glycerate | intracellular | 5.4.2.1, 5.4.2.4 | EcWSU1_00127 or EcWSU1_00617 or EcWSU1_01298 or MetaCyc_GHCE_128_MONOMER or MetaCyc_GHCE_638_MONOMER or MetaCyc_GHCE_1340_MONOMER | -
2-phospho-D-glycerate hydro-lyase (phosphoenolpyruvate-forming) | H2O + phosphoenolpyruvate <=> 2-phospho-D-glycerate | intracellular | 4.2.1.11 | EcWSU1_03587 or MetaCyc_GHCE_3662_MONOMER | -
ATP:(R)-glycerate 2-phosphotransferase | H(+) + 2-phospho-D-glycerate + ADP <=> D-glycerate + ATP | intracellular | 2.7.1.165, 2.7.1.31 | MetaCyc_GHCE_3668_MONOMER or MetaCyc_GHCE_4012_MONOMER | -
D-Glycerate:NAD+ 2-oxidoreductase | H(+) + NADH(2-) + 3-hydroxypyruvate <=> D-glycerate + NAD(+) | intracellular | 1.1.1.26, 1.1.1.29, 1.1.1.79, 1.1.1.81 | EcWSU1_01624 or MetaCyc_GHCE_185_MONOMER or MetaCyc_GHCE_1670_MONOMER | -
(S)-malate:NAD+ oxidoreductase | H(+) + NADH(2-) + oxaloacetate <=> NAD(+) + (S)-malate | intracellular | 1.1.1.299, 1.1.1.37, 1.1.1.38 | EcWSU1_04040 | -
(S)-Malate:CoA ligase (ADP-forming) | CoA + ATP + (S)-malate <=> (S)-malyl-CoA + ADP + phosphate | intracellular | 6.2.1.9 | MetaCyc_GHCE_1312_MONOMER | -
(3S)-3-carboxy-3-hydroxypropanoyl-CoA glyoxylate-lyase (acetyl-CoA-forming) | acetyl-CoA(4-) + glyoxylate <=> (S)-malyl-CoA | intracellular | 4.1.3.24 | - | -
Formate:NAD+ oxidoreductase | formate + NAD(+) <=> NADH(2-) + CO(2) | intracellular | 1.2.1.2 | EcWSU1_00297 or EcWSU1_00298 or EcWSU1_01854 or EcWSU1_02351 or EcWSU1_02352 or EcWSU1_02353 or EcWSU1_04468 or EcWSU1_04469 or EcWSU1_04470 or EcWSU1_04471 or MetaCyc_GHCE_3612_MONOMER or MetaCyc_GHCE_3617_MONOMER | -
phosphate:oxaloacetate carboxy-lyase (adding phosphate;phosphoenolpyruvate-forming) | H(+) + oxaloacetate + phosphate <=> CO(2) + H2O + phosphoenolpyruvate | intracellular | 4.1.1.31 | EcWSU1_04416 or EcWSU1_04189 | -
pyruvate:ferredoxin 2-oxidoreductase (CoA-acetylating) | H(+) + CO(2) + reduced ferredoxin + acetyl-CoA(4-) <=> CoA + oxidized ferredoxin + pyruvate | intracellular | 1.2.7.-, 1.2.7.1 | EcWSU1_00730 or EcWSU1_00731 or EcWSU1_00732 or EcWSU1_01381 or EcWSU1_01489 or EcWSU1_03926 or EcWSU1_02410 | -
ATP:pyruvate,water phosphotransferase | H2O + pyruvate + ATP <=> 2 H(+) + AMP + phosphoenolpyruvate + phosphate | intracellular | 2.7.9.2 | EcWSU1_01868 or EcWSU1_02779 | -
formate:NADP+ oxidoreductase | formate + NADP(+) <=> CO(2) + NADPH | intracellular | 1.2.1.2, 1.2.1.43 | EcWSU1_00297 or EcWSU1_00298 or EcWSU1_01854 or EcWSU1_02351 or EcWSU1_02352 or EcWSU1_02353 or EcWSU1_04468 or EcWSU1_04469 or EcWSU1_04470 or EcWSU1_04471 | -
S-(hydroxymethyl)glutathione dehydrogenase | H(+) + NADH(2-) + S-formylglutathionate(1-) <=> S-(hydroxymethyl)glutathione(1-) + NAD(+) | intracellular | 1.-.-.-, 1.1.1.284 | EcWSU1_02119 | -
S-(hydroxymethyl)glutathione synthase | formaldehyde + glutathione <=> S-(hydroxymethyl)glutathione(1-) | intracellular | 4.4.1.22 | - | -
methanol:NAD+ oxidoreductase | H(+) + NADH(2-) + formaldehyde <=> methanol + NAD(+) | intracellular | 1.1.1.244 | EcWSU1_01131 or EcWSU1_01796 or EcWSU1_04420 | -
Methanol:oxygen oxidereductase | hydrogen peroxide + formaldehyde <=> methanol + dioxygen | intracellular | 1.1.3.13 | EcWSU1_01131 or EcWSU1_01796 or EcWSU1_04420 | -
methanol:ferricytochrome-c oxidoreductase | 2 H(+) + 2 ferrocytochrome c + formaldehyde <=> methanol + 2 ferricytochrome c | intracellular | 1.1.2.7 | EcWSU1_01131 or EcWSU1_01796 or EcWSU1_04420 | -
O-phospho-L-serine phosphohydrolase | H2O + O-phospho-L-serine <=> L-serine + phosphate | intracellular | 3.1.3.2, 3.1.3.26, 3.1.3.3, 3.1.3.8 | EcWSU1_00607 or MetaCyc_GHCE_629_MONOMER | -
5,10-Methylenetetrahydrofolate:glycine hydroxymethyltransferase | (6R)-5,10-methylenetetrahydrofolate + H2O + glycine <=> L-serine + (6S)-5,6,7,8-tetrahydrofolate | intracellular | 2.1.2.1 | EcWSU1_03358 or EcWSU1_03704 or MetaCyc_GHCE_3424_MONOMER | -
5,10-methylenetetrahydromethanopterin:glycine hydroxymethyltransferase | H2O + glycine + 5,10-methylenetetrahydromethanopterin(3-) <=> L-serine + 5,6,7,8-tetrahydromethanopterin(3-) | intracellular | 2.1.2.-, 2.1.2.1 | EcWSU1_03358 | -
L-Serine:glyoxylate aminotransferase | L-serine + glyoxylate <=> glycine + 3-hydroxypyruvate | intracellular | 2.6.1.45 | EcWSU1_03358 | -
acetyl-CoA:phosphate acetyltransferase | CoA + acetyl phosphate(2-) <=> acetyl-CoA(4-) + phosphate | intracellular | 2.3.1.8 | EcWSU1_03171 or MetaCyc_GHCE_3230_MONOMER | -
Acetate:CoA ligase (AMP-forming) | diphosphate(3-) + AMP + acetyl-CoA(4-) <=> CoA + acetate + ATP | intracellular | 6.2.1.1 | EcWSU1_00294 or MetaCyc_GHCE_303_MONOMER | -
ATP:acetate phosphotransferase | acetyl phosphate(2-) + ADP <=> acetate + ATP | intracellular | 2.7.2.1, 2.7.2.15 | EcWSU1_03170 or MetaCyc_GHCE_3229_MONOMER | -
S-Formylglutathione hydrolase | H2O + S-formylglutathionate(1-) <=> H(+) + formate + glutathione | intracellular | 3.1.2.12 | EcWSU1_03069 or MetaCyc_GHCE_3127_MONOMER | -